One subsystem of YL45 (AGStecher/OMM12-Resource), a genome-scale metabolic model of Turicimonas muris: 3 reactions and 1 gene.

- 2-Oxoglutarate + L-Tryptophan ⇌ L-Glutamate + Indolepyruvate in the cytosol. L-Tryptophan:2-oxoglutarate aminotransferase (EC 2.6.1.1, 2.6.1.57, 2.6.1.27), encoded by QQQ96120_1. KEGG R00684; MetaNetX MNXR104947.
- 2-Oxoglutarate + L-Phenylalanine ⇌ L-Glutamate + Phenylpyruvate in the cytosol. L-Phenylalanine:2-oxoglutarate aminotransferase (EC 2.6.1.57), encoded by QQQ96120_1. MetaNetX MNXR102631.
- 2-Oxoglutarate + 5-Hydroxy-L-tryptophan ⇌ L-Glutamate + 5-Hydroxyindolepyruvate in the cytosol. 5-Hydroxy-L-tryptophan:2-oxoglutarate aminotransferase (EC 2.6.1.1, 2.6.1.57, 2.6.1.27), encoded by QQQ96120_1. MetaNetX MNXR107675.

Subsystem: L-phenylalanine degradation II (anaerobic)